# Sulfur metabolism - Streptomyces sp. CNQ-509
KEGG pathway strc00920
Organism: Streptomyces sp. CNQ-509 (Prokaryotes > Bacteria > Actinomycetota > Streptomyces)
The steps and any description are KEGG's general ones. This genome's genes are matched to them by orthology.
Class: Metabolism > Energy metabolism

Sulfur is an essential element for life and the metabolism of organic sulfur compounds plays an important role in the global sulfur cycle. Sulfur occurs in various oxidation states ranging from +6 in sulfate to -2 in sulfide (H2S). Sulfate reduction can occur in both an energy consuming assimilatory pathway and an energy producing dissimilatory pathway. The assimilatory pathway, which is found in a wide range of organisms, produces reduced sulfur compounds for the biosynthesis of S-containing amino acids and does not lead to direct excretion of sulfide. In the dissimilatory pathway, which is restricted to obligatory anaerobic bacterial and archaeal lineages, sulfate (or sulfur) is the terminal electron acceptor of the respiratory chain producing large quantities of inorganic sulfide. Both pathways start from the activation of sulfate by reaction with ATP to form adenylyl sulfate (APS). In the assimilatory pathway APS is converted to 3'-phosphoadenylyl sulfate (PAPS) and then reduced to sulfite, and sulfite is further reduced to sulfide by the assimilatory sulfite reductase. In the dissimilatory pathway APS is directly reduced to sulfite, and sulfite is further reduced to sulfide by the dissimilatory sulfite reductase. The capacity for oxidation of sulfur is quite widespread among bacteria and archaea, comprising phototrophs and chemolithoautotrophs. The SOX (sulfur-oxidation) system is a well-known sulfur oxidation pathway and is found in both photosynthetic and non-photosynthetic sulfur-oxidizing bacteria. Green sulfur bacteria and purple sulfur bacteria carry out anoxygenic photosynthesis with reduced sulfur compounds such as sulfide and elemental sulfur, as well as thiosulfate (in some species with the SOX system), as the electron donor for photoautotrophic growth. In some chemolithoautotrophic sulfur oxidizers (such as Thiobacillus denitrificans), it has been suggested that dissimilatory sulfur reduction enzymes operate in the reverse direction, forming a sulfur oxidation pathway from sulfite to APS and then to sulfate.

## Assimilatory sulfate reduction, sulfate => H2S (module M00176, complete in this genome)
(1) Sulfate <=> Adenylyl sulfate. ATP + Sulfate <=> Diphosphate + Adenylyl sulfate (R00529, EC 2.7.7.4). Catalysed by sulfate adenylyltransferase subunit 1: AA958_05975; sulfate adenylyltransferase subunit 2: AA958_05980.
(2) Adenylyl sulfate => 3'-Phosphoadenylyl sulfate. ATP + Adenylyl sulfate <=> ADP + 3'-Phosphoadenylyl sulfate (R00509, EC 2.7.1.25). Catalysed by adenylylsulfate kinase: AA958_05985.
(3) 3'-Phosphoadenylyl sulfate => Sulfite. Thioredoxin + 3'-Phosphoadenylyl sulfate <=> Thioredoxin disulfide + Sulfite + Adenosine 3',5'-bisphosphate (R02021, EC 1.8.4.8). Catalysed by phosphoadenosine phosphosulfate reductase: AA958_28145.
(4) Sulfite <=> Hydrogen sulfide. Hydrogen sulfide + 3 NADP+ + 3 H2O <=> Sulfite + 3 NADPH + 3 H+ (R00858, EC 1.8.1.2). Catalysed by anaerobic sulfite reductase subunit B: AA958_29100. Alternatively: Hydrogen sulfide + 6 Oxidized ferredoxin + 3 H2O <=> Sulfite + 6 Reduced ferredoxin + 6 H+ (R00859, EC 1.8.7.1). Catalysed by sulfite reductase (ferredoxin): AA958_28140.

## Further reactions
  O-Acetyl-L-serine + Hydrogen sulfide => L-Cysteine. O-Acetyl-L-serine + Hydrogen sulfide <=> L-Cysteine + Acetate (R00897, EC 2.5.1.47). Catalysed by cysteine synthase: AA958_01830.
  Thiosulfate => Tetrathionate. 2 Thiosulfate + Decylubiquinone <=> Tetrathionate + Decylubiquinol (R07177, EC 1.8.5.2). Catalysed by thiosulfate dehydrogenase (quinone) large subunit: AA958_21620, AA958_29130.
  Sulfite <=> Hydrogen sulfide. Sulfite + 3 NADH + 3 H+ <=> Hydrogen sulfide + 3 NAD+ + 3 H2O (R10146). Catalysed by anaerobic sulfite reductase subunit B: AA958_29100.
  O-Succinyl-L-homoserine + Hydrogen sulfide => Succinate + L-Homocysteine. O-Succinyl-L-homoserine + Hydrogen sulfide <=> L-Homocysteine + Succinate (R01288, EC 2.5.1.48). Catalysed by cystathionine gamma-synthase: AA958_03355, AA958_22340.
  Thiosulfate => Sulfite. Thiosulfate + Cyanide ion <=> Sulfite + Thiocyanate (R01931, EC 2.8.1.1). Catalysed by thiosulfate/3-mercaptopyruvate sulfurtransferase: AA958_13640, AA958_26905.
  Alkanesulfonate => Sulfite. Alkanesulfonate + Reduced FMN + Oxygen <=> Aldehyde + FMN + Sulfite + H2O (R07210, EC 1.14.14.5). Catalysed by FMN reductase: AA958_06325, AA958_14855.
  Methanesulfonic acid => Sulfite. Methanesulfonic acid + Reduced FMN + Oxygen <=> FMN + Sulfite + H2O + Formaldehyde (R10206, EC 1.14.14.34, 1.14.14.5). Catalysed by FMN reductase: AA958_06325, AA958_14855.

## Other genes on the map
  AA958_27535: ABC transporter permease [K15554]
  AA958_27540: ATP-binding protein [K15555; EC 7.6.2.14]
  AA958_27545: bicyclomycin resistance protein [K15553]
  AA958_28100: sulfate ABC transporter permease [K15554]
  AA958_28105: sulfate ABC transporter ATP-binding protein [K15555; EC 7.6.2.14]
  AA958_28110: sulfate ABC transporter substrate-binding protein [K15553]

## Compounds on the reference map, across all species
Acetate; Succinate; 3'-Phosphoadenylyl sulfate; Adenosine 3',5'-bisphosphate; Sulfate; L-Serine; L-Methionine; Acetaldehyde; Sulfur; Sulfite; L-Cysteine; L-Homocysteine; Adenylyl sulfate; Taurine; L-Homoserine; Hydrogen sulfide; Thiosulfate; Methanethiol; Acrylic acid; Dimethyl sulfide; Propenoyl-CoA; O-Acetyl-L-serine; 3-Hydroxypropanoate; O-Succinyl-L-homoserine; 4-Methylthio-2-oxobutanoic acid; Trithionate; Tetrathionate; S-Methyl-L-methionine; 2-(Methylthio)ethanesulfonate; S,S-Dimethyl-beta-propiothetin; 3-(Methylthio)propanoate; Dimethyl sulfone; Dimethyl sulfoxide; Methanesulfonic acid; Alkanesulfonate; S-Sulfanylglutathione; Polysulfide; 3-(Methylthio)propanoyl-CoA; 3-(Methylthio)acryloyl-CoA; (2R)-2-Hydroxy-4-(methylsulfanyl)butanoate; (2R)-4-(Dimethylsulfaniumyl)-2-hydroxybutanoate; Protein-trisulfide; 3-Aminopropyl(dimethyl)sulfanium; 3-Dimethylsulfoniopropionaldehyde

## Modules complete in this genome
  Assimilatory sulfate reduction, sulfate => H2S (M00176)

## Related pathways
  Glycine, serine and threonine metabolism; Cysteine and methionine metabolism; Propanoate metabolism; Methane metabolism; Other carbon fixation pathways
